Diacylglycerol O-acyltransferase (Diacylglycerol O-acyltransferase 1, DGAT1, UniProt O75907) (part 33 of 91)

Organism: Homo sapiens

Reactions catalysed:
DG(22:1(13Z)/15:0/0:0) + Eicosatetraenoyl-CoA => TG(22:1(13Z)/15:0/20:4(8Z,11Z,14Z,17Z)) + Coenzyme A
DG(22:1(13Z)/15:0/0:0) + Eicosapentaenoyl-CoA => TG(22:1(13Z)/15:0/20:5(5Z,8Z,11Z,14Z,17Z)) + Coenzyme A
DG(22:1(13Z)/15:0/0:0) + Clupanodonoyl-CoA => TG(22:1(13Z)/15:0/22:5(7Z,10Z,13Z,16Z,19Z)) + Coenzyme A
DG(22:1(13Z)/15:0/0:0) + Docosahexaenoyl-CoA => TG(22:1(13Z)/15:0/22:6(4Z,7Z,10Z,13Z,16Z,19Z)) + Coenzyme A
DG(22:1(13Z)/16:0/0:0) + Erucoyl-CoA => TG(22:1(13Z)/16:0/22:1(13Z)) + Coenzyme A
DG(22:1(13Z)/16:0/0:0) + Nervonoyl-CoA => TG(22:1(13Z)/16:0/24:1(15Z)) + Coenzyme A
DG(22:1(13Z)/16:0/0:0) + Linoleoyl-CoA => TG(22:1(13Z)/16:0/18:2(9Z,12Z)) + Coenzyme A
DG(22:1(13Z)/16:0/0:0) + γ-Linolenoyl-CoA => TG(22:1(13Z)/16:0/18:3(6Z,9Z,12Z)) + Coenzyme A
DG(22:1(13Z)/16:0/0:0) + Arachidonyl-CoA => TG(22:1(13Z)/16:0/20:4(5Z,8Z,11Z,14Z)) + Coenzyme A
DG(22:1(13Z)/16:0/0:0) + Docosadienoyl-CoA => TG(22:1(13Z)/16:0/22:2(13Z,16Z)) + Coenzyme A
DG(22:1(13Z)/16:0/0:0) + Adrenoyl-CoA => TG(22:1(13Z)/16:0/22:4(7Z,10Z,13Z,16Z)) + Coenzyme A
DG(22:1(13Z)/16:0/0:0) + Osbondoyl-CoA => TG(22:1(13Z)/16:0/22:5(4Z,7Z,10Z,13Z,16Z)) + Coenzyme A
DG(22:1(13Z)/16:0/0:0) + α-Linolenoyl-CoA => TG(22:1(13Z)/16:0/18:3(9Z,12Z,15Z)) + Coenzyme A
DG(22:1(13Z)/16:0/0:0) + Stearidonoyl-CoA => TG(22:1(13Z)/16:0/18:4(6Z,9Z,12Z,15Z)) + Coenzyme A
DG(22:1(13Z)/16:0/0:0) + Eicosatetraenoyl-CoA => TG(22:1(13Z)/16:0/20:4(8Z,11Z,14Z,17Z)) + Coenzyme A
DG(22:1(13Z)/16:0/0:0) + Eicosapentaenoyl-CoA => TG(22:1(13Z)/16:0/20:5(5Z,8Z,11Z,14Z,17Z)) + Coenzyme A
DG(22:1(13Z)/16:0/0:0) + Clupanodonoyl-CoA => TG(22:1(13Z)/16:0/22:5(7Z,10Z,13Z,16Z,19Z)) + Coenzyme A
DG(22:1(13Z)/16:0/0:0) + Docosahexaenoyl-CoA => TG(22:1(13Z)/16:0/22:6(4Z,7Z,10Z,13Z,16Z,19Z)) + Coenzyme A
DG(22:1(13Z)/18:0/0:0) + Erucoyl-CoA => TG(22:1(13Z)/18:0/22:1(13Z)) + Coenzyme A
DG(22:1(13Z)/18:0/0:0) + Nervonoyl-CoA => TG(22:1(13Z)/18:0/24:1(15Z)) + Coenzyme A
DG(22:1(13Z)/18:0/0:0) + Linoleoyl-CoA => TG(22:1(13Z)/18:0/18:2(9Z,12Z)) + Coenzyme A
DG(22:1(13Z)/18:0/0:0) + γ-Linolenoyl-CoA => TG(22:1(13Z)/18:0/18:3(6Z,9Z,12Z)) + Coenzyme A
DG(22:1(13Z)/18:0/0:0) + Arachidonyl-CoA => TG(22:1(13Z)/18:0/20:4(5Z,8Z,11Z,14Z)) + Coenzyme A
DG(22:1(13Z)/18:0/0:0) + Docosadienoyl-CoA => TG(22:1(13Z)/18:0/22:2(13Z,16Z)) + Coenzyme A
DG(22:1(13Z)/18:0/0:0) + Adrenoyl-CoA => TG(22:1(13Z)/18:0/22:4(7Z,10Z,13Z,16Z)) + Coenzyme A
DG(22:1(13Z)/18:0/0:0) + Osbondoyl-CoA => TG(22:1(13Z)/18:0/22:5(4Z,7Z,10Z,13Z,16Z)) + Coenzyme A
DG(22:1(13Z)/18:0/0:0) + α-Linolenoyl-CoA => TG(22:1(13Z)/18:0/18:3(9Z,12Z,15Z)) + Coenzyme A
DG(22:1(13Z)/18:0/0:0) + Stearidonoyl-CoA => TG(22:1(13Z)/18:0/18:4(6Z,9Z,12Z,15Z)) + Coenzyme A
DG(22:1(13Z)/18:0/0:0) + Eicosatetraenoyl-CoA => TG(22:1(13Z)/18:0/20:4(8Z,11Z,14Z,17Z)) + Coenzyme A
DG(22:1(13Z)/18:0/0:0) + Eicosapentaenoyl-CoA => TG(22:1(13Z)/18:0/20:5(5Z,8Z,11Z,14Z,17Z)) + Coenzyme A
DG(22:1(13Z)/18:0/0:0) + Clupanodonoyl-CoA => TG(22:1(13Z)/18:0/22:5(7Z,10Z,13Z,16Z,19Z)) + Coenzyme A
DG(22:1(13Z)/18:0/0:0) + Docosahexaenoyl-CoA => TG(22:1(13Z)/18:0/22:6(4Z,7Z,10Z,13Z,16Z,19Z)) + Coenzyme A
DG(22:1(13Z)/20:0/0:0) + Erucoyl-CoA => TG(22:1(13Z)/20:0/22:1(13Z)) + Coenzyme A
DG(22:1(13Z)/20:0/0:0) + Nervonoyl-CoA => TG(22:1(13Z)/20:0/24:1(15Z)) + Coenzyme A
DG(22:1(13Z)/20:0/0:0) + Linoleoyl-CoA => TG(22:1(13Z)/20:0/18:2(9Z,12Z)) + Coenzyme A
DG(22:1(13Z)/20:0/0:0) + γ-Linolenoyl-CoA => TG(22:1(13Z)/20:0/18:3(6Z,9Z,12Z)) + Coenzyme A
DG(22:1(13Z)/20:0/0:0) + Arachidonyl-CoA => TG(22:1(13Z)/20:0/20:4(5Z,8Z,11Z,14Z)) + Coenzyme A
DG(22:1(13Z)/20:0/0:0) + Docosadienoyl-CoA => TG(22:1(13Z)/20:0/22:2(13Z,16Z)) + Coenzyme A
DG(22:1(13Z)/20:0/0:0) + Adrenoyl-CoA => TG(22:1(13Z)/20:0/22:4(7Z,10Z,13Z,16Z)) + Coenzyme A
DG(22:1(13Z)/20:0/0:0) + Osbondoyl-CoA => TG(22:1(13Z)/20:0/22:5(4Z,7Z,10Z,13Z,16Z)) + Coenzyme A
DG(22:1(13Z)/20:0/0:0) + α-Linolenoyl-CoA => TG(22:1(13Z)/20:0/18:3(9Z,12Z,15Z)) + Coenzyme A
DG(22:1(13Z)/20:0/0:0) + Stearidonoyl-CoA => TG(22:1(13Z)/20:0/18:4(6Z,9Z,12Z,15Z)) + Coenzyme A
DG(22:1(13Z)/20:0/0:0) + Eicosatetraenoyl-CoA => TG(22:1(13Z)/20:0/20:4(8Z,11Z,14Z,17Z)) + Coenzyme A
DG(22:1(13Z)/20:0/0:0) + Eicosapentaenoyl-CoA => TG(22:1(13Z)/20:0/20:5(5Z,8Z,11Z,14Z,17Z)) + Coenzyme A
DG(22:1(13Z)/20:0/0:0) + Clupanodonoyl-CoA => TG(22:1(13Z)/20:0/22:5(7Z,10Z,13Z,16Z,19Z)) + Coenzyme A
DG(22:1(13Z)/20:0/0:0) + Docosahexaenoyl-CoA => TG(22:1(13Z)/20:0/22:6(4Z,7Z,10Z,13Z,16Z,19Z)) + Coenzyme A
DG(22:1(13Z)/22:0/0:0) + Erucoyl-CoA => TG(22:1(13Z)/22:0/22:1(13Z)) + Coenzyme A
DG(22:1(13Z)/22:0/0:0) + Nervonoyl-CoA => TG(22:1(13Z)/22:0/24:1(15Z)) + Coenzyme A
DG(22:1(13Z)/22:0/0:0) + Linoleoyl-CoA => TG(22:1(13Z)/22:0/18:2(9Z,12Z)) + Coenzyme A
DG(22:1(13Z)/22:0/0:0) + γ-Linolenoyl-CoA => TG(22:1(13Z)/22:0/18:3(6Z,9Z,12Z)) + Coenzyme A
DG(22:1(13Z)/22:0/0:0) + Arachidonyl-CoA => TG(22:1(13Z)/22:0/20:4(5Z,8Z,11Z,14Z)) + Coenzyme A
DG(22:1(13Z)/22:0/0:0) + Docosadienoyl-CoA => TG(22:1(13Z)/22:0/22:2(13Z,16Z)) + Coenzyme A
DG(22:1(13Z)/22:0/0:0) + Adrenoyl-CoA => TG(22:1(13Z)/22:0/22:4(7Z,10Z,13Z,16Z)) + Coenzyme A
DG(22:1(13Z)/22:0/0:0) + Osbondoyl-CoA => TG(22:1(13Z)/22:0/22:5(4Z,7Z,10Z,13Z,16Z)) + Coenzyme A
DG(22:1(13Z)/22:0/0:0) + α-Linolenoyl-CoA => TG(22:1(13Z)/22:0/18:3(9Z,12Z,15Z)) + Coenzyme A
DG(22:1(13Z)/22:0/0:0) + Stearidonoyl-CoA => TG(22:1(13Z)/22:0/18:4(6Z,9Z,12Z,15Z)) + Coenzyme A
DG(22:1(13Z)/22:0/0:0) + Eicosatetraenoyl-CoA => TG(22:1(13Z)/22:0/20:4(8Z,11Z,14Z,17Z)) + Coenzyme A
DG(22:1(13Z)/22:0/0:0) + Eicosapentaenoyl-CoA => TG(22:1(13Z)/22:0/20:5(5Z,8Z,11Z,14Z,17Z)) + Coenzyme A
DG(22:1(13Z)/22:0/0:0) + Clupanodonoyl-CoA => TG(22:1(13Z)/22:0/22:5(7Z,10Z,13Z,16Z,19Z)) + Coenzyme A
DG(22:1(13Z)/22:0/0:0) + Docosahexaenoyl-CoA => TG(22:1(13Z)/22:0/22:6(4Z,7Z,10Z,13Z,16Z,19Z)) + Coenzyme A
DG(22:1(13Z)/24:0/0:0) + Erucoyl-CoA => TG(22:1(13Z)/24:0/22:1(13Z)) + Coenzyme A
DG(22:1(13Z)/24:0/0:0) + Nervonoyl-CoA => TG(22:1(13Z)/24:0/24:1(15Z)) + Coenzyme A
DG(22:1(13Z)/24:0/0:0) + Linoleoyl-CoA => TG(22:1(13Z)/24:0/18:2(9Z,12Z)) + Coenzyme A
DG(22:1(13Z)/24:0/0:0) + γ-Linolenoyl-CoA => TG(22:1(13Z)/24:0/18:3(6Z,9Z,12Z)) + Coenzyme A
DG(22:1(13Z)/24:0/0:0) + Arachidonyl-CoA => TG(22:1(13Z)/24:0/20:4(5Z,8Z,11Z,14Z)) + Coenzyme A
DG(22:1(13Z)/24:0/0:0) + Docosadienoyl-CoA => TG(22:1(13Z)/24:0/22:2(13Z,16Z)) + Coenzyme A
DG(22:1(13Z)/24:0/0:0) + Adrenoyl-CoA => TG(22:1(13Z)/24:0/22:4(7Z,10Z,13Z,16Z)) + Coenzyme A
DG(22:1(13Z)/24:0/0:0) + Osbondoyl-CoA => TG(22:1(13Z)/24:0/22:5(4Z,7Z,10Z,13Z,16Z)) + Coenzyme A
DG(22:1(13Z)/24:0/0:0) + α-Linolenoyl-CoA => TG(22:1(13Z)/24:0/18:3(9Z,12Z,15Z)) + Coenzyme A
DG(22:1(13Z)/24:0/0:0) + Stearidonoyl-CoA => TG(22:1(13Z)/24:0/18:4(6Z,9Z,12Z,15Z)) + Coenzyme A
DG(22:1(13Z)/24:0/0:0) + Eicosatetraenoyl-CoA => TG(22:1(13Z)/24:0/20:4(8Z,11Z,14Z,17Z)) + Coenzyme A
DG(22:1(13Z)/24:0/0:0) + Eicosapentaenoyl-CoA => TG(22:1(13Z)/24:0/20:5(5Z,8Z,11Z,14Z,17Z)) + Coenzyme A
DG(22:1(13Z)/24:0/0:0) + Clupanodonoyl-CoA => TG(22:1(13Z)/24:0/22:5(7Z,10Z,13Z,16Z,19Z)) + Coenzyme A
DG(22:1(13Z)/24:0/0:0) + Docosahexaenoyl-CoA => TG(22:1(13Z)/24:0/22:6(4Z,7Z,10Z,13Z,16Z,19Z)) + Coenzyme A
DG(22:1(13Z)/14:1(9Z)/0:0) + Erucoyl-CoA => TG(22:1(13Z)/14:1(9Z)/22:1(13Z)) + Coenzyme A
DG(22:1(13Z)/14:1(9Z)/0:0) + Nervonoyl-CoA => TG(22:1(13Z)/14:1(9Z)/24:1(15Z)) + Coenzyme A
DG(22:1(13Z)/14:1(9Z)/0:0) + Linoleoyl-CoA => TG(22:1(13Z)/14:1(9Z)/18:2(9Z,12Z)) + Coenzyme A
DG(22:1(13Z)/14:1(9Z)/0:0) + γ-Linolenoyl-CoA => TG(22:1(13Z)/14:1(9Z)/18:3(6Z,9Z,12Z)) + Coenzyme A
DG(22:1(13Z)/14:1(9Z)/0:0) + Arachidonyl-CoA => TG(22:1(13Z)/14:1(9Z)/20:4(5Z,8Z,11Z,14Z)) + Coenzyme A
DG(22:1(13Z)/14:1(9Z)/0:0) + Docosadienoyl-CoA => TG(22:1(13Z)/14:1(9Z)/22:2(13Z,16Z)) + Coenzyme A
DG(22:1(13Z)/14:1(9Z)/0:0) + Adrenoyl-CoA => TG(22:1(13Z)/14:1(9Z)/22:4(7Z,10Z,13Z,16Z)) + Coenzyme A
DG(22:1(13Z)/14:1(9Z)/0:0) + Osbondoyl-CoA => TG(22:1(13Z)/14:1(9Z)/22:5(4Z,7Z,10Z,13Z,16Z)) + Coenzyme A
DG(22:1(13Z)/14:1(9Z)/0:0) + α-Linolenoyl-CoA => TG(22:1(13Z)/14:1(9Z)/18:3(9Z,12Z,15Z)) + Coenzyme A
DG(22:1(13Z)/14:1(9Z)/0:0) + Stearidonoyl-CoA => TG(22:1(13Z)/14:1(9Z)/18:4(6Z,9Z,12Z,15Z)) + Coenzyme A
DG(22:1(13Z)/14:1(9Z)/0:0) + Eicosatetraenoyl-CoA => TG(22:1(13Z)/14:1(9Z)/20:4(8Z,11Z,14Z,17Z)) + Coenzyme A
DG(22:1(13Z)/14:1(9Z)/0:0) + Eicosapentaenoyl-CoA => TG(22:1(13Z)/14:1(9Z)/20:5(5Z,8Z,11Z,14Z,17Z)) + Coenzyme A
DG(22:1(13Z)/14:1(9Z)/0:0) + Clupanodonoyl-CoA => TG(22:1(13Z)/14:1(9Z)/22:5(7Z,10Z,13Z,16Z,19Z)) + Coenzyme A
DG(22:1(13Z)/14:1(9Z)/0:0) + Docosahexaenoyl-CoA => TG(22:1(13Z)/14:1(9Z)/22:6(4Z,7Z,10Z,13Z,16Z,19Z)) + Coenzyme A
DG(22:1(13Z)/16:1(9Z)/0:0) + Erucoyl-CoA => TG(22:1(13Z)/16:1(9Z)/22:1(13Z)) + Coenzyme A
DG(22:1(13Z)/16:1(9Z)/0:0) + Nervonoyl-CoA => TG(22:1(13Z)/16:1(9Z)/24:1(15Z)) + Coenzyme A
DG(22:1(13Z)/16:1(9Z)/0:0) + Linoleoyl-CoA => TG(22:1(13Z)/16:1(9Z)/18:2(9Z,12Z)) + Coenzyme A
DG(22:1(13Z)/16:1(9Z)/0:0) + γ-Linolenoyl-CoA => TG(22:1(13Z)/16:1(9Z)/18:3(6Z,9Z,12Z)) + Coenzyme A
DG(22:1(13Z)/16:1(9Z)/0:0) + Arachidonyl-CoA => TG(22:1(13Z)/16:1(9Z)/20:4(5Z,8Z,11Z,14Z)) + Coenzyme A
DG(22:1(13Z)/16:1(9Z)/0:0) + Docosadienoyl-CoA => TG(22:1(13Z)/16:1(9Z)/22:2(13Z,16Z)) + Coenzyme A
DG(22:1(13Z)/16:1(9Z)/0:0) + Adrenoyl-CoA => TG(22:1(13Z)/16:1(9Z)/22:4(7Z,10Z,13Z,16Z)) + Coenzyme A
DG(22:1(13Z)/16:1(9Z)/0:0) + Osbondoyl-CoA => TG(22:1(13Z)/16:1(9Z)/22:5(4Z,7Z,10Z,13Z,16Z)) + Coenzyme A
DG(22:1(13Z)/16:1(9Z)/0:0) + α-Linolenoyl-CoA => TG(22:1(13Z)/16:1(9Z)/18:3(9Z,12Z,15Z)) + Coenzyme A
DG(22:1(13Z)/16:1(9Z)/0:0) + Stearidonoyl-CoA => TG(22:1(13Z)/16:1(9Z)/18:4(6Z,9Z,12Z,15Z)) + Coenzyme A
DG(22:1(13Z)/16:1(9Z)/0:0) + Eicosatetraenoyl-CoA => TG(22:1(13Z)/16:1(9Z)/20:4(8Z,11Z,14Z,17Z)) + Coenzyme A
DG(22:1(13Z)/16:1(9Z)/0:0) + Eicosapentaenoyl-CoA => TG(22:1(13Z)/16:1(9Z)/20:5(5Z,8Z,11Z,14Z,17Z)) + Coenzyme A
DG(22:1(13Z)/16:1(9Z)/0:0) + Clupanodonoyl-CoA => TG(22:1(13Z)/16:1(9Z)/22:5(7Z,10Z,13Z,16Z,19Z)) + Coenzyme A
DG(22:1(13Z)/16:1(9Z)/0:0) + Docosahexaenoyl-CoA => TG(22:1(13Z)/16:1(9Z)/22:6(4Z,7Z,10Z,13Z,16Z,19Z)) + Coenzyme A
DG(22:1(13Z)/18:1(11Z)/0:0) + Erucoyl-CoA => TG(22:1(13Z)/18:1(11Z)/22:1(13Z)) + Coenzyme A
DG(22:1(13Z)/18:1(11Z)/0:0) + Nervonoyl-CoA => TG(22:1(13Z)/18:1(11Z)/24:1(15Z)) + Coenzyme A
DG(22:1(13Z)/18:1(11Z)/0:0) + Linoleoyl-CoA => TG(22:1(13Z)/18:1(11Z)/18:2(9Z,12Z)) + Coenzyme A
DG(22:1(13Z)/18:1(11Z)/0:0) + γ-Linolenoyl-CoA => TG(22:1(13Z)/18:1(11Z)/18:3(6Z,9Z,12Z)) + Coenzyme A
DG(22:1(13Z)/18:1(11Z)/0:0) + Arachidonyl-CoA => TG(22:1(13Z)/18:1(11Z)/20:4(5Z,8Z,11Z,14Z)) + Coenzyme A
DG(22:1(13Z)/18:1(11Z)/0:0) + Docosadienoyl-CoA => TG(22:1(13Z)/18:1(11Z)/22:2(13Z,16Z)) + Coenzyme A
DG(22:1(13Z)/18:1(11Z)/0:0) + Adrenoyl-CoA => TG(22:1(13Z)/18:1(11Z)/22:4(7Z,10Z,13Z,16Z)) + Coenzyme A
DG(22:1(13Z)/18:1(11Z)/0:0) + Osbondoyl-CoA => TG(22:1(13Z)/18:1(11Z)/22:5(4Z,7Z,10Z,13Z,16Z)) + Coenzyme A
DG(22:1(13Z)/18:1(11Z)/0:0) + α-Linolenoyl-CoA => TG(22:1(13Z)/18:1(11Z)/18:3(9Z,12Z,15Z)) + Coenzyme A
DG(22:1(13Z)/18:1(11Z)/0:0) + Stearidonoyl-CoA => TG(22:1(13Z)/18:1(11Z)/18:4(6Z,9Z,12Z,15Z)) + Coenzyme A
DG(22:1(13Z)/18:1(11Z)/0:0) + Eicosatetraenoyl-CoA => TG(22:1(13Z)/18:1(11Z)/20:4(8Z,11Z,14Z,17Z)) + Coenzyme A
DG(22:1(13Z)/18:1(11Z)/0:0) + Eicosapentaenoyl-CoA => TG(22:1(13Z)/18:1(11Z)/20:5(5Z,8Z,11Z,14Z,17Z)) + Coenzyme A
DG(22:1(13Z)/18:1(11Z)/0:0) + Clupanodonoyl-CoA => TG(22:1(13Z)/18:1(11Z)/22:5(7Z,10Z,13Z,16Z,19Z)) + Coenzyme A
DG(22:1(13Z)/18:1(11Z)/0:0) + Docosahexaenoyl-CoA => TG(22:1(13Z)/18:1(11Z)/22:6(4Z,7Z,10Z,13Z,16Z,19Z)) + Coenzyme A
DG(22:1(13Z)/18:1(9Z)/0:0) + Erucoyl-CoA => TG(22:1(13Z)/18:1(9Z)/22:1(13Z)) + Coenzyme A
DG(22:1(13Z)/18:1(9Z)/0:0) + Nervonoyl-CoA => TG(22:1(13Z)/18:1(9Z)/24:1(15Z)) + Coenzyme A
DG(22:1(13Z)/18:1(9Z)/0:0) + Linoleoyl-CoA => TG(22:1(13Z)/18:1(9Z)/18:2(9Z,12Z)) + Coenzyme A
DG(22:1(13Z)/18:1(9Z)/0:0) + γ-Linolenoyl-CoA => TG(22:1(13Z)/18:1(9Z)/18:3(6Z,9Z,12Z)) + Coenzyme A
DG(22:1(13Z)/18:1(9Z)/0:0) + Arachidonyl-CoA => TG(22:1(13Z)/18:1(9Z)/20:4(5Z,8Z,11Z,14Z)) + Coenzyme A
DG(22:1(13Z)/18:1(9Z)/0:0) + Docosadienoyl-CoA => TG(22:1(13Z)/18:1(9Z)/22:2(13Z,16Z)) + Coenzyme A
DG(22:1(13Z)/18:1(9Z)/0:0) + Adrenoyl-CoA => TG(22:1(13Z)/18:1(9Z)/22:4(7Z,10Z,13Z,16Z)) + Coenzyme A
DG(22:1(13Z)/18:1(9Z)/0:0) + Osbondoyl-CoA => TG(22:1(13Z)/18:1(9Z)/22:5(4Z,7Z,10Z,13Z,16Z)) + Coenzyme A
DG(22:1(13Z)/18:1(9Z)/0:0) + α-Linolenoyl-CoA => TG(22:1(13Z)/18:1(9Z)/18:3(9Z,12Z,15Z)) + Coenzyme A
DG(22:1(13Z)/18:1(9Z)/0:0) + Stearidonoyl-CoA => TG(22:1(13Z)/18:1(9Z)/18:4(6Z,9Z,12Z,15Z)) + Coenzyme A
DG(22:1(13Z)/18:1(9Z)/0:0) + Eicosatetraenoyl-CoA => TG(22:1(13Z)/18:1(9Z)/20:4(8Z,11Z,14Z,17Z)) + Coenzyme A
DG(22:1(13Z)/18:1(9Z)/0:0) + Eicosapentaenoyl-CoA => TG(22:1(13Z)/18:1(9Z)/20:5(5Z,8Z,11Z,14Z,17Z)) + Coenzyme A
DG(22:1(13Z)/18:1(9Z)/0:0) + Clupanodonoyl-CoA => TG(22:1(13Z)/18:1(9Z)/22:5(7Z,10Z,13Z,16Z,19Z)) + Coenzyme A
DG(22:1(13Z)/18:1(9Z)/0:0) + Docosahexaenoyl-CoA => TG(22:1(13Z)/18:1(9Z)/22:6(4Z,7Z,10Z,13Z,16Z,19Z)) + Coenzyme A
DG(22:1(13Z)/20:1(11Z)/0:0) + Erucoyl-CoA => TG(22:1(13Z)/20:1(11Z)/22:1(13Z)) + Coenzyme A
DG(22:1(13Z)/20:1(11Z)/0:0) + Nervonoyl-CoA => TG(22:1(13Z)/20:1(11Z)/24:1(15Z)) + Coenzyme A
DG(22:1(13Z)/20:1(11Z)/0:0) + Linoleoyl-CoA => TG(22:1(13Z)/20:1(11Z)/18:2(9Z,12Z)) + Coenzyme A
DG(22:1(13Z)/20:1(11Z)/0:0) + γ-Linolenoyl-CoA => TG(22:1(13Z)/20:1(11Z)/18:3(6Z,9Z,12Z)) + Coenzyme A
DG(22:1(13Z)/20:1(11Z)/0:0) + Arachidonyl-CoA => TG(22:1(13Z)/20:1(11Z)/20:4(5Z,8Z,11Z,14Z)) + Coenzyme A
DG(22:1(13Z)/20:1(11Z)/0:0) + Docosadienoyl-CoA => TG(22:1(13Z)/20:1(11Z)/22:2(13Z,16Z)) + Coenzyme A
DG(22:1(13Z)/20:1(11Z)/0:0) + Adrenoyl-CoA => TG(22:1(13Z)/20:1(11Z)/22:4(7Z,10Z,13Z,16Z)) + Coenzyme A
DG(22:1(13Z)/20:1(11Z)/0:0) + Osbondoyl-CoA => TG(22:1(13Z)/20:1(11Z)/22:5(4Z,7Z,10Z,13Z,16Z)) + Coenzyme A
DG(22:1(13Z)/20:1(11Z)/0:0) + α-Linolenoyl-CoA => TG(22:1(13Z)/20:1(11Z)/18:3(9Z,12Z,15Z)) + Coenzyme A
DG(22:1(13Z)/20:1(11Z)/0:0) + Stearidonoyl-CoA => TG(22:1(13Z)/20:1(11Z)/18:4(6Z,9Z,12Z,15Z)) + Coenzyme A
DG(22:1(13Z)/20:1(11Z)/0:0) + Eicosatetraenoyl-CoA => TG(22:1(13Z)/20:1(11Z)/20:4(8Z,11Z,14Z,17Z)) + Coenzyme A
DG(22:1(13Z)/20:1(11Z)/0:0) + Eicosapentaenoyl-CoA => TG(22:1(13Z)/20:1(11Z)/20:5(5Z,8Z,11Z,14Z,17Z)) + Coenzyme A
DG(22:1(13Z)/20:1(11Z)/0:0) + Clupanodonoyl-CoA => TG(22:1(13Z)/20:1(11Z)/22:5(7Z,10Z,13Z,16Z,19Z)) + Coenzyme A
DG(22:1(13Z)/20:1(11Z)/0:0) + Docosahexaenoyl-CoA => TG(22:1(13Z)/20:1(11Z)/22:6(4Z,7Z,10Z,13Z,16Z,19Z)) + Coenzyme A
DG(22:1(13Z)/20:3(5Z,8Z,11Z)/0:0) + Erucoyl-CoA => TG(22:1(13Z)/20:3(5Z,8Z,11Z)/22:1(13Z)) + Coenzyme A
DG(22:1(13Z)/20:3(5Z,8Z,11Z)/0:0) + Nervonoyl-CoA => TG(22:1(13Z)/20:3(5Z,8Z,11Z)/24:1(15Z)) + Coenzyme A
DG(22:1(13Z)/20:3(5Z,8Z,11Z)/0:0) + Linoleoyl-CoA => TG(22:1(13Z)/20:3(5Z,8Z,11Z)/18:2(9Z,12Z)) + Coenzyme A
DG(22:1(13Z)/20:3(5Z,8Z,11Z)/0:0) + γ-Linolenoyl-CoA => TG(22:1(13Z)/20:3(5Z,8Z,11Z)/18:3(6Z,9Z,12Z)) + Coenzyme A
DG(22:1(13Z)/20:3(5Z,8Z,11Z)/0:0) + Arachidonyl-CoA => TG(22:1(13Z)/20:3(5Z,8Z,11Z)/20:4(5Z,8Z,11Z,14Z)) + Coenzyme A
DG(22:1(13Z)/20:3(5Z,8Z,11Z)/0:0) + Docosadienoyl-CoA => TG(22:1(13Z)/20:3(5Z,8Z,11Z)/22:2(13Z,16Z)) + Coenzyme A
DG(22:1(13Z)/20:3(5Z,8Z,11Z)/0:0) + Adrenoyl-CoA => TG(22:1(13Z)/20:3(5Z,8Z,11Z)/22:4(7Z,10Z,13Z,16Z)) + Coenzyme A
DG(22:1(13Z)/20:3(5Z,8Z,11Z)/0:0) + Osbondoyl-CoA => TG(22:1(13Z)/20:3(5Z,8Z,11Z)/22:5(4Z,7Z,10Z,13Z,16Z)) + Coenzyme A
DG(22:1(13Z)/20:3(5Z,8Z,11Z)/0:0) + α-Linolenoyl-CoA => TG(22:1(13Z)/20:3(5Z,8Z,11Z)/18:3(9Z,12Z,15Z)) + Coenzyme A
DG(22:1(13Z)/20:3(5Z,8Z,11Z)/0:0) + Stearidonoyl-CoA => TG(22:1(13Z)/20:3(5Z,8Z,11Z)/18:4(6Z,9Z,12Z,15Z)) + Coenzyme A
DG(22:1(13Z)/20:3(5Z,8Z,11Z)/0:0) + Eicosatetraenoyl-CoA => TG(22:1(13Z)/20:3(5Z,8Z,11Z)/20:4(8Z,11Z,14Z,17Z)) + Coenzyme A
DG(22:1(13Z)/20:3(5Z,8Z,11Z)/0:0) + Eicosapentaenoyl-CoA => TG(22:1(13Z)/20:3(5Z,8Z,11Z)/20:5(5Z,8Z,11Z,14Z,17Z)) + Coenzyme A
DG(22:1(13Z)/20:3(5Z,8Z,11Z)/0:0) + Clupanodonoyl-CoA => TG(22:1(13Z)/20:3(5Z,8Z,11Z)/22:5(7Z,10Z,13Z,16Z,19Z)) + Coenzyme A
DG(22:1(13Z)/20:3(5Z,8Z,11Z)/0:0) + Docosahexaenoyl-CoA => TG(22:1(13Z)/20:3(5Z,8Z,11Z)/22:6(4Z,7Z,10Z,13Z,16Z,19Z)) + Coenzyme A
DG(22:1(13Z)/22:1(13Z)/0:0) + Erucoyl-CoA => TG(22:1(13Z)/22:1(13Z)/22:1(13Z)) + Coenzyme A
DG(22:1(13Z)/22:1(13Z)/0:0) + Nervonoyl-CoA => TG(22:1(13Z)/22:1(13Z)/24:1(15Z)) + Coenzyme A
DG(22:1(13Z)/22:1(13Z)/0:0) + Linoleoyl-CoA => TG(22:1(13Z)/22:1(13Z)/18:2(9Z,12Z)) + Coenzyme A
DG(22:1(13Z)/22:1(13Z)/0:0) + γ-Linolenoyl-CoA => TG(22:1(13Z)/22:1(13Z)/18:3(6Z,9Z,12Z)) + Coenzyme A
DG(22:1(13Z)/22:1(13Z)/0:0) + Arachidonyl-CoA => TG(22:1(13Z)/22:1(13Z)/20:4(5Z,8Z,11Z,14Z)) + Coenzyme A
DG(22:1(13Z)/22:1(13Z)/0:0) + Docosadienoyl-CoA => TG(22:1(13Z)/22:1(13Z)/22:2(13Z,16Z)) + Coenzyme A
DG(22:1(13Z)/22:1(13Z)/0:0) + Adrenoyl-CoA => TG(22:1(13Z)/22:1(13Z)/22:4(7Z,10Z,13Z,16Z)) + Coenzyme A
DG(22:1(13Z)/22:1(13Z)/0:0) + Osbondoyl-CoA => TG(22:1(13Z)/22:1(13Z)/22:5(4Z,7Z,10Z,13Z,16Z)) + Coenzyme A
DG(22:1(13Z)/22:1(13Z)/0:0) + α-Linolenoyl-CoA => TG(22:1(13Z)/22:1(13Z)/18:3(9Z,12Z,15Z)) + Coenzyme A
DG(22:1(13Z)/22:1(13Z)/0:0) + Stearidonoyl-CoA => TG(22:1(13Z)/22:1(13Z)/18:4(6Z,9Z,12Z,15Z)) + Coenzyme A
DG(22:1(13Z)/22:1(13Z)/0:0) + Eicosatetraenoyl-CoA => TG(22:1(13Z)/22:1(13Z)/20:4(8Z,11Z,14Z,17Z)) + Coenzyme A
DG(22:1(13Z)/22:1(13Z)/0:0) + Eicosapentaenoyl-CoA => TG(22:1(13Z)/22:1(13Z)/20:5(5Z,8Z,11Z,14Z,17Z)) + Coenzyme A
DG(22:1(13Z)/22:1(13Z)/0:0) + Clupanodonoyl-CoA => TG(22:1(13Z)/22:1(13Z)/22:5(7Z,10Z,13Z,16Z,19Z)) + Coenzyme A
DG(22:1(13Z)/22:1(13Z)/0:0) + Docosahexaenoyl-CoA => TG(22:1(13Z)/22:1(13Z)/22:6(4Z,7Z,10Z,13Z,16Z,19Z)) + Coenzyme A
DG(22:1(13Z)/24:1(15Z)/0:0) + Erucoyl-CoA => TG(22:1(13Z)/24:1(15Z)/22:1(13Z)) + Coenzyme A
DG(22:1(13Z)/24:1(15Z)/0:0) + Nervonoyl-CoA => TG(22:1(13Z)/24:1(15Z)/24:1(15Z)) + Coenzyme A
DG(22:1(13Z)/24:1(15Z)/0:0) + Linoleoyl-CoA => TG(22:1(13Z)/24:1(15Z)/18:2(9Z,12Z)) + Coenzyme A
DG(22:1(13Z)/24:1(15Z)/0:0) + γ-Linolenoyl-CoA => TG(22:1(13Z)/24:1(15Z)/18:3(6Z,9Z,12Z)) + Coenzyme A
DG(22:1(13Z)/24:1(15Z)/0:0) + Arachidonyl-CoA => TG(22:1(13Z)/24:1(15Z)/20:4(5Z,8Z,11Z,14Z)) + Coenzyme A
DG(22:1(13Z)/24:1(15Z)/0:0) + Docosadienoyl-CoA => TG(22:1(13Z)/24:1(15Z)/22:2(13Z,16Z)) + Coenzyme A
DG(22:1(13Z)/24:1(15Z)/0:0) + Adrenoyl-CoA => TG(22:1(13Z)/24:1(15Z)/22:4(7Z,10Z,13Z,16Z)) + Coenzyme A
DG(22:1(13Z)/24:1(15Z)/0:0) + Osbondoyl-CoA => TG(22:1(13Z)/24:1(15Z)/22:5(4Z,7Z,10Z,13Z,16Z)) + Coenzyme A
DG(22:1(13Z)/24:1(15Z)/0:0) + α-Linolenoyl-CoA => TG(22:1(13Z)/24:1(15Z)/18:3(9Z,12Z,15Z)) + Coenzyme A
DG(22:1(13Z)/24:1(15Z)/0:0) + Stearidonoyl-CoA => TG(22:1(13Z)/24:1(15Z)/18:4(6Z,9Z,12Z,15Z)) + Coenzyme A
DG(22:1(13Z)/24:1(15Z)/0:0) + Eicosatetraenoyl-CoA => TG(22:1(13Z)/24:1(15Z)/20:4(8Z,11Z,14Z,17Z)) + Coenzyme A
DG(22:1(13Z)/24:1(15Z)/0:0) + Eicosapentaenoyl-CoA => TG(22:1(13Z)/24:1(15Z)/20:5(5Z,8Z,11Z,14Z,17Z)) + Coenzyme A
DG(22:1(13Z)/24:1(15Z)/0:0) + Clupanodonoyl-CoA => TG(22:1(13Z)/24:1(15Z)/22:5(7Z,10Z,13Z,16Z,19Z)) + Coenzyme A
DG(22:1(13Z)/24:1(15Z)/0:0) + Docosahexaenoyl-CoA => TG(22:1(13Z)/24:1(15Z)/22:6(4Z,7Z,10Z,13Z,16Z,19Z)) + Coenzyme A
DG(22:1(13Z)/18:2(9Z,12Z)/0:0) + Erucoyl-CoA => TG(22:1(13Z)/18:2(9Z,12Z)/22:1(13Z)) + Coenzyme A
DG(22:1(13Z)/18:2(9Z,12Z)/0:0) + Nervonoyl-CoA => TG(22:1(13Z)/18:2(9Z,12Z)/24:1(15Z)) + Coenzyme A
DG(22:1(13Z)/18:2(9Z,12Z)/0:0) + Linoleoyl-CoA => TG(22:1(13Z)/18:2(9Z,12Z)/18:2(9Z,12Z)) + Coenzyme A
DG(22:1(13Z)/18:2(9Z,12Z)/0:0) + γ-Linolenoyl-CoA => TG(22:1(13Z)/18:2(9Z,12Z)/18:3(6Z,9Z,12Z)) + Coenzyme A
DG(22:1(13Z)/18:2(9Z,12Z)/0:0) + Arachidonyl-CoA => TG(22:1(13Z)/18:2(9Z,12Z)/20:4(5Z,8Z,11Z,14Z)) + Coenzyme A
DG(22:1(13Z)/18:2(9Z,12Z)/0:0) + Docosadienoyl-CoA => TG(22:1(13Z)/18:2(9Z,12Z)/22:2(13Z,16Z)) + Coenzyme A
DG(22:1(13Z)/18:2(9Z,12Z)/0:0) + Adrenoyl-CoA => TG(22:1(13Z)/18:2(9Z,12Z)/22:4(7Z,10Z,13Z,16Z)) + Coenzyme A
DG(22:1(13Z)/18:2(9Z,12Z)/0:0) + Osbondoyl-CoA => TG(22:1(13Z)/18:2(9Z,12Z)/22:5(4Z,7Z,10Z,13Z,16Z)) + Coenzyme A
DG(22:1(13Z)/18:2(9Z,12Z)/0:0) + α-Linolenoyl-CoA => TG(22:1(13Z)/18:2(9Z,12Z)/18:3(9Z,12Z,15Z)) + Coenzyme A
DG(22:1(13Z)/18:2(9Z,12Z)/0:0) + Stearidonoyl-CoA => TG(22:1(13Z)/18:2(9Z,12Z)/18:4(6Z,9Z,12Z,15Z)) + Coenzyme A
DG(22:1(13Z)/18:2(9Z,12Z)/0:0) + Eicosatetraenoyl-CoA => TG(22:1(13Z)/18:2(9Z,12Z)/20:4(8Z,11Z,14Z,17Z)) + Coenzyme A
DG(22:1(13Z)/18:2(9Z,12Z)/0:0) + Eicosapentaenoyl-CoA => TG(22:1(13Z)/18:2(9Z,12Z)/20:5(5Z,8Z,11Z,14Z,17Z)) + Coenzyme A
DG(22:1(13Z)/18:2(9Z,12Z)/0:0) + Clupanodonoyl-CoA => TG(22:1(13Z)/18:2(9Z,12Z)/22:5(7Z,10Z,13Z,16Z,19Z)) + Coenzyme A
DG(22:1(13Z)/18:2(9Z,12Z)/0:0) + Docosahexaenoyl-CoA => TG(22:1(13Z)/18:2(9Z,12Z)/22:6(4Z,7Z,10Z,13Z,16Z,19Z)) + Coenzyme A
DG(22:1(13Z)/18:3(6Z,9Z,12Z)/0:0) + Erucoyl-CoA => TG(22:1(13Z)/18:3(6Z,9Z,12Z)/22:1(13Z)) + Coenzyme A
DG(22:1(13Z)/18:3(6Z,9Z,12Z)/0:0) + Nervonoyl-CoA => TG(22:1(13Z)/18:3(6Z,9Z,12Z)/24:1(15Z)) + Coenzyme A
DG(22:1(13Z)/18:3(6Z,9Z,12Z)/0:0) + Linoleoyl-CoA => TG(22:1(13Z)/18:3(6Z,9Z,12Z)/18:2(9Z,12Z)) + Coenzyme A
DG(22:1(13Z)/18:3(6Z,9Z,12Z)/0:0) + γ-Linolenoyl-CoA => TG(22:1(13Z)/18:3(6Z,9Z,12Z)/18:3(6Z,9Z,12Z)) + Coenzyme A
DG(22:1(13Z)/18:3(6Z,9Z,12Z)/0:0) + Arachidonyl-CoA => TG(22:1(13Z)/18:3(6Z,9Z,12Z)/20:4(5Z,8Z,11Z,14Z)) + Coenzyme A
DG(22:1(13Z)/18:3(6Z,9Z,12Z)/0:0) + Docosadienoyl-CoA => TG(22:1(13Z)/18:3(6Z,9Z,12Z)/22:2(13Z,16Z)) + Coenzyme A
DG(22:1(13Z)/18:3(6Z,9Z,12Z)/0:0) + Adrenoyl-CoA => TG(22:1(13Z)/18:3(6Z,9Z,12Z)/22:4(7Z,10Z,13Z,16Z)) + Coenzyme A
DG(22:1(13Z)/18:3(6Z,9Z,12Z)/0:0) + Osbondoyl-CoA => TG(22:1(13Z)/18:3(6Z,9Z,12Z)/22:5(4Z,7Z,10Z,13Z,16Z)) + Coenzyme A
DG(22:1(13Z)/18:3(6Z,9Z,12Z)/0:0) + α-Linolenoyl-CoA => TG(22:1(13Z)/18:3(6Z,9Z,12Z)/18:3(9Z,12Z,15Z)) + Coenzyme A
DG(22:1(13Z)/18:3(6Z,9Z,12Z)/0:0) + Stearidonoyl-CoA => TG(22:1(13Z)/18:3(6Z,9Z,12Z)/18:4(6Z,9Z,12Z,15Z)) + Coenzyme A
DG(22:1(13Z)/18:3(6Z,9Z,12Z)/0:0) + Eicosatetraenoyl-CoA => TG(22:1(13Z)/18:3(6Z,9Z,12Z)/20:4(8Z,11Z,14Z,17Z)) + Coenzyme A
DG(22:1(13Z)/18:3(6Z,9Z,12Z)/0:0) + Eicosapentaenoyl-CoA => TG(22:1(13Z)/18:3(6Z,9Z,12Z)/20:5(5Z,8Z,11Z,14Z,17Z)) + Coenzyme A
DG(22:1(13Z)/18:3(6Z,9Z,12Z)/0:0) + Clupanodonoyl-CoA => TG(22:1(13Z)/18:3(6Z,9Z,12Z)/22:5(7Z,10Z,13Z,16Z,19Z)) + Coenzyme A
DG(22:1(13Z)/18:3(6Z,9Z,12Z)/0:0) + Docosahexaenoyl-CoA => TG(22:1(13Z)/18:3(6Z,9Z,12Z)/22:6(4Z,7Z,10Z,13Z,16Z,19Z)) + Coenzyme A
DG(22:1(13Z)/20:4(5Z,8Z,11Z,14Z)/0:0) + Erucoyl-CoA => TG(22:1(13Z)/20:4(5Z,8Z,11Z,14Z)/22:1(13Z)) + Coenzyme A
DG(22:1(13Z)/20:4(5Z,8Z,11Z,14Z)/0:0) + Nervonoyl-CoA => TG(22:1(13Z)/20:4(5Z,8Z,11Z,14Z)/24:1(15Z)) + Coenzyme A
DG(22:1(13Z)/20:4(5Z,8Z,11Z,14Z)/0:0) + Linoleoyl-CoA => TG(22:1(13Z)/20:4(5Z,8Z,11Z,14Z)/18:2(9Z,12Z)) + Coenzyme A
DG(22:1(13Z)/20:4(5Z,8Z,11Z,14Z)/0:0) + γ-Linolenoyl-CoA => TG(22:1(13Z)/20:4(5Z,8Z,11Z,14Z)/18:3(6Z,9Z,12Z)) + Coenzyme A
DG(22:1(13Z)/20:4(5Z,8Z,11Z,14Z)/0:0) + Arachidonyl-CoA => TG(22:1(13Z)/20:4(5Z,8Z,11Z,14Z)/20:4(5Z,8Z,11Z,14Z)) + Coenzyme A
DG(22:1(13Z)/20:4(5Z,8Z,11Z,14Z)/0:0) + Docosadienoyl-CoA => TG(22:1(13Z)/20:4(5Z,8Z,11Z,14Z)/22:2(13Z,16Z)) + Coenzyme A
DG(22:1(13Z)/20:4(5Z,8Z,11Z,14Z)/0:0) + Adrenoyl-CoA => TG(22:1(13Z)/20:4(5Z,8Z,11Z,14Z)/22:4(7Z,10Z,13Z,16Z)) + Coenzyme A
DG(22:1(13Z)/20:4(5Z,8Z,11Z,14Z)/0:0) + Osbondoyl-CoA => TG(22:1(13Z)/20:4(5Z,8Z,11Z,14Z)/22:5(4Z,7Z,10Z,13Z,16Z)) + Coenzyme A
DG(22:1(13Z)/20:4(5Z,8Z,11Z,14Z)/0:0) + α-Linolenoyl-CoA => TG(22:1(13Z)/20:4(5Z,8Z,11Z,14Z)/18:3(9Z,12Z,15Z)) + Coenzyme A
DG(22:1(13Z)/20:4(5Z,8Z,11Z,14Z)/0:0) + Stearidonoyl-CoA => TG(22:1(13Z)/20:4(5Z,8Z,11Z,14Z)/18:4(6Z,9Z,12Z,15Z)) + Coenzyme A
DG(22:1(13Z)/20:4(5Z,8Z,11Z,14Z)/0:0) + Eicosatetraenoyl-CoA => TG(22:1(13Z)/20:4(5Z,8Z,11Z,14Z)/20:4(8Z,11Z,14Z,17Z)) + Coenzyme A
DG(22:1(13Z)/20:4(5Z,8Z,11Z,14Z)/0:0) + Eicosapentaenoyl-CoA => TG(22:1(13Z)/20:4(5Z,8Z,11Z,14Z)/20:5(5Z,8Z,11Z,14Z,17Z)) + Coenzyme A
DG(22:1(13Z)/20:4(5Z,8Z,11Z,14Z)/0:0) + Clupanodonoyl-CoA => TG(22:1(13Z)/20:4(5Z,8Z,11Z,14Z)/22:5(7Z,10Z,13Z,16Z,19Z)) + Coenzyme A
DG(22:1(13Z)/20:4(5Z,8Z,11Z,14Z)/0:0) + Docosahexaenoyl-CoA => TG(22:1(13Z)/20:4(5Z,8Z,11Z,14Z)/22:6(4Z,7Z,10Z,13Z,16Z,19Z)) + Coenzyme A
DG(22:1(13Z)/22:2(13Z,16Z)/0:0) + Erucoyl-CoA => TG(22:1(13Z)/22:2(13Z,16Z)/22:1(13Z)) + Coenzyme A
DG(22:1(13Z)/22:2(13Z,16Z)/0:0) + Nervonoyl-CoA => TG(22:1(13Z)/22:2(13Z,16Z)/24:1(15Z)) + Coenzyme A